OptFlux repository model iLB1027_lipid: ROS Detoxification
Organism: an organism that the file does not name
1 reaction and 2 genes.
The model file names no subsystems; reactions are grouped by the subsystem or pathway that their identifiers have in BiGG, VMH, KEGG or MetaCyc, so a group may be only a fragment of its pathway.

1. Catalase, EC 1.11.1.21, 1.11.1.6
   2 Hydrogen peroxide => Oxygen + 2 H2O  (peroxisome)
   Genes: G_305564 or G_302601

Genes: G_305564, G_302601